tRNA processing in an organism or community that the file does not name
Subsystem of Generated from BioCyc Pathway/Genome Database (streppneumo/isp), a genome-scale metabolic model of an organism or community that the file does not name. It holds 9 reactions.
The model file names no subsystems; reactions are grouped by the subsystem or pathway that their identifiers have in BiGG, VMH, KEGG or MetaCyc, so a group may be only a fragment of its pathway.

1. RXN0-6484
   a tRNA precursor with a short 3' extension: → an uncharged tRNA: + a nucleoside 5'-monophosphate:  (CCO-CYTOSOL)

2. RXN0-6482
   a tRNA precursor with a short 3' extension: + phosphate: HO4P → an uncharged tRNA: + a ribonucleoside diphosphate:  (CCO-CYTOSOL)

3. RXN0-6485
   a polycistronic tRNA precursor: → a tRNA precursor with a 5' extension and a short 3' extension: + a polycistronic tRNA precursor:  (CCO-CYTOSOL)

4. RXN0-6478
   a polycistronic tRNA precursor: → a tRNA precursor with a 5' extension and a long 3' trailer: + a polycistronic tRNA precursor:  (CCO-CYTOSOL)

5. 5'-exoribonuclease (misleading)
   a tRNA precursor with a 5' extension and a long 3' trailer: → a tRNA precursor with a 5' extension: + a ribonucleoside 5'-monophosphate:  (CCO-CYTOSOL)

6. RXN0-6480
   a tRNA precursor with a 5' extension: → an uncharged tRNA: + a single-stranded RNA:  (CCO-CYTOSOL)

7. RXN0-6479
   a tRNA precursor with a 5' extension and a long 3' trailer: → a tRNA precursor with a 5' extension and a short 3' extension: + a nucleoside 5'-monophosphate:  (CCO-CYTOSOL)

8. RXN0-6481
   a tRNA precursor with a 5' extension and a short 3' extension: + phosphate: HO4P → a tRNA precursor with a 5' extension: + a ribonucleoside diphosphate:  (CCO-CYTOSOL)

9. RXN0-6483
   a tRNA precursor with a 5' extension and a short 3' extension: → a tRNA precursor with a 5' extension: + a ribonucleoside 5'-monophosphate:  (CCO-CYTOSOL)